Pathway: Quorum sensing - Methanothermobacter sp. MT-2
KEGG pathway metz02024
Organism: Methanothermobacter sp. MT-2 (Prokaryotes > Archaea > Methanobacteriota > Methanothermobacter)
Genes are placed on KEGG's reference pathway by orthology. The organism may not use every step.
Class: Cellular Processes > Cellular community - prokaryotes

Quorum sensing (QS) is a regulatory system that allows bacteria to share information about cell density and adjust gene expression accordingly. All QS bacteria produce and release chemical signal molecules called autoinducers (AIs) that increase in concentration as a function of cell density. The most commonly studied AIs belong to one of the following three categories: acylated homoserine lactones, also referred to as AI-1, used by Gram-negative bacteria; peptide signals, used by Gram-positive bacteria; and AI-2, used by both Gram-negative and Gram-positive bacteria. QS can be divided into at least 4 steps: production of AIs by the bacterial cell; release of AIs, either actively or passively, into the surrounding environment; recognition of AIs by specific receptors; and leading to changes in gene regulation once they exceed a threshold concentration. The processes controlled by QS include virulence, competence, conjugation, antibiotic production, motility, sporulation, and biofilm formation.

## Genes
- METMT2_1487: anthranilate synthase component I [K01657; EC 4.1.3.27]
- METMT2_1488: anthranilate synthase component II [K01658; EC 4.1.3.27]
- METMT2_1258: long-chain-fatty-acid--CoA ligase [K01897; EC 6.2.1.3]
- METMT2_0275: preprotein translocase, subunit SecY [K03076]
- METMT2_1448: signal recognition particle receptor FtsY [K03110]
- METMT2_1312: signal recognition particle protein Srp54 [K03106; EC 3.6.5.4]
